De Novo Triacylglycerol Biosynthesis TG(20:1(11Z)/22:4(7Z,10Z,13Z,16Z)/20:1(11Z)) (SMP0155502)

Organism: Bos taurus
Category: Metabolite Pathway / Metabolic
Propagated by homology from SMP0022866

Description:
A triglyceride (TG, triacylglycerol, TAG, or triacylglyceride) is an ester derived from glycerol and three fatty acids. Triglycerides are the main constituents of body fat in humans and other animals, as well as vegetable fat. They are also present in the blood to enable the bidirectional transference of adipose fat and blood glucose from the liver, and are a major component of human skin oils. (Wikipedia) De novo biosynthesis of triglycerides is also known as the phosphatidic acid pathway, and it is mainly associated with the liver and adipose tissue. All membrane-localized enzymes are coloured dark green in the image. First, dihydroxyacetone phosphate (or glycerone phosphate) from glycolysis is used by the cytosolic enzyme glycerol-3-phosphate dehydrogenase [NAD(+)] to synthesize sn-glycerol 3-phosphate. Second, the mitochondrial outer membrane enzyme glycerol-3-phosphate acyltransferase esterifies an acyl-group to the sn-1 position of sn-glycerol 3-phosphate to form 1-acyl-sn-glycerol 3-phosphate (lysophosphatidic acid or LPA). The next three steps are localized to the endoplasmic reticulum membrane. The enzyme 1-acyl-sn-glycerol-3-phosphate acyltransferase converts LPA into phosphatidic acid (1,2-diacyl-sn-glycerol 3-phosphate) by esterifying an acyl-group to the sn-2 position of the glycerol backbone. Next, magnesium-dependent phosphatidate phosphatase catalyzes the conversion of phosphatidic acid into diacylglycerol. Last, the enzyme diacylglycerol O-acyltransferase synthesizes triacylglycerol from diacylglycerol and a fatty acyl-CoA.

Proteins:
Glycerol-3-phosphate dehydrogenase [NAD(+)], cytoplasmic (GPD1, Q5EA88)

Metabolites:
Adrenoyl-CoA; Coenzyme A; DG(20:1(11Z)/22:4(7Z,10Z,13Z,16Z)/0:0); Dihydroxyacetone phosphate; Glycerol 3-phosphate; Gondoyl-CoA; Hydrogen Ion; LysoPA(20:1(11Z)/0:0); NAD; NADH; PA(20:1(11Z)/22:4(7Z,10Z,13Z,16Z)); Phosphate; TG(20:1(11Z)/22:4(7Z,10Z,13Z,16Z)/20:1(11Z)); Water

Reactions among these elements:
1. Dihydroxyacetone phosphate + NADH => Glycerol 3-phosphate + NAD; enzyme: Glycerol-3-phosphate dehydrogenase [NAD(+)], cytoplasmic (GPD1)
2. Gondoyl-CoA + Glycerol 3-phosphate => Coenzyme A + LysoPA(20:1(11Z)/0:0); enzyme: Glycerol-3-phosphate acyltransferase (GNPAT)
3. LysoPA(20:1(11Z)/0:0) + Adrenoyl-CoA => Coenzyme A + PA(20:1(11Z)/22:4(7Z,10Z,13Z,16Z)); enzyme: 1-Acyl-sn-glycerol-3-phosphate acyltransferase (AGPAT1)
4. PA(20:1(11Z)/22:4(7Z,10Z,13Z,16Z)) + Water => DG(20:1(11Z)/22:4(7Z,10Z,13Z,16Z)/0:0) + Phosphate; enzyme: Phosphatidate phosphatase
5. DG(20:1(11Z)/22:4(7Z,10Z,13Z,16Z)/0:0) + Gondoyl-CoA => TG(20:1(11Z)/22:4(7Z,10Z,13Z,16Z)/20:1(11Z)) + Coenzyme A; enzyme: Diacylglycerol O-acyltransferase

References:
PMID 16305752, PMID 16276094, PMID 11860120, PMID 19393038, PMID 11827942, PMID 12077321